One subsystem of P. pastoris model iMT1026 v3 (ymorningrock/ferulic-acid-tolerance), a genome-scale metabolic model of Komagataella phaffii GS115: 11 reactions and 15 genes.

1. Deoxyribokinase, EC 2.7.1.15
   ATP + Deoxyribose -> H+ + ADP + 2-Deoxy-D-ribose 5-phosphate  (cytosol)
   Genes: PAS_chr3_0604

2. glucose 6-phosphate dehydrogenase, EC 1.1.1.49
   NADP + alpha-D-Glucose 6-phosphate -> H+ + NADPH + 6-phospho-D-glucono-1,5-lactone  (cytosol)
   Genes: PAS_chr2-1_0308

3. 6-phosphogluconolactonase, EC 3.1.1.31
   H2O + 6-phospho-D-glucono-1,5-lactone -> H+ + 6-Phospho-D-gluconate  (cytosol)
   Genes: PAS_chr1-1_0277 or PAS_chr3_1126

4. phosphogluconate dehydrogenase, EC 1.1.1.44
   NADP + 6-Phospho-D-gluconate -> CO2 + NADPH + D-Ribulose 5-phosphate  (cytosol)
   Genes: PAS_chr3_0277

5. ribulose 5-phosphate 3-epimerase, EC 5.1.3.1
   D-Ribulose 5-phosphate <-> D-Xylulose 5-phosphate  (cytosol)
   Genes: RPPA11109 or RPPA11110

6. transketolase, EC 2.2.1.1
   alpha-D-Ribose 5-phosphate + D-Xylulose 5-phosphate <-> Glyceraldehyde 3-phosphate + Sedoheptulose 7-phosphate  (cytosol)
   Genes: PAS_chr1-4_0150 or PAS_chr3_0834 or PAS_chr3_0832

7. transaldolase, EC 2.2.1.2
   Glyceraldehyde 3-phosphate + Sedoheptulose 7-phosphate <-> D-Fructose 6-phosphate + D-Erythrose 4-phosphate  (cytosol)
   Genes: PAS_chr2-2_0337 or PAS_chr2-2_0338

8. transketolase, EC 2.2.1.1
   D-Xylulose 5-phosphate + D-Erythrose 4-phosphate <-> D-Fructose 6-phosphate + Glyceraldehyde 3-phosphate  (cytosol)
   Genes: PAS_chr1-4_0150 or PAS_chr3_0834 or PAS_chr3_0832

9. ribose-5-phosphate isomerase, EC 5.3.1.6
   alpha-D-Ribose 5-phosphate <-> D-Ribulose 5-phosphate  (cytosol)
   Genes: PAS_chr4_0212 or PAS_chr4_0213

10. phosphopentomutase, EC 5.4.2.2
   alpha-D-Ribose 1-phosphate <-> alpha-D-Ribose 5-phosphate  (cytosol)
   Genes: PAS_chr1-4_0264

11. ribokinase, EC 2.7.1.15
   ATP + D-Ribose -> H+ + ADP + alpha-D-Ribose 5-phosphate  (cytosol)
   Genes: PAS_chr3_0604

Subsystem: Pentose Phosphate Pathway